One subsystem of KBase model GCF_001267175.1, a genome-scale metabolic model of Thiopseudomonas alkaliphila: 3 reactions and 4 genes.
The model file names no subsystems; reactions are grouped by the subsystem or pathway that their identifiers have in BiGG, VMH, KEGG or MetaCyc, so a group may be only a fragment of its pathway.

reaction | equation | compartment | EC | gene rule | PMID
(R)-3-Hydroxybutanoate:NAD+ oxidoreductase | NAD + (R)-3-Hydroxybutanoate ⇌ NADH + H+ + Acetoacetate | cytosol | 1.1.1.30 | AKN87_RS09650 | -
succinyl-CoA:acetoacetate CoA-transferase | Succinyl-CoA + Acetoacetate ⇌ Succinate + Acetoacetyl-CoA | cytosol | 2.8.3.5 | AKN87_RS04670 or AKN87_RS04665 | -
(S)-3-hydroxy-3-methylglutaryl-CoA acetoacetate-lyase (acetyl-CoA-forming) | HMG-CoA ⇌ Acetyl-CoA + Acetoacetate | cytosol | 4.1.3.4 | AKN87_RS04660 | -

Subsystem: Synthesis and degradation of ketone bodies